Cardiolipin Biosynthesis CL(14:1(9Z)/22:1(13Z)/22:1(13Z)/22:1(13Z)) (SMP0097663, PW098686)

Organism: Drosophila melanogaster
Category: Metabolite Pathway / Metabolic

Description:
Cardiolipin (CL) is an important component of the inner mitochondrial membrane where it constitutes about 20% of the total lipid composition. It is essential for the optimal function of numerous enzymes that are involved in mitochondrial energy metabolism (Wikipedia). Cardiolipin biosynthesis occurs mainly in the mitochondria, but there also exists an alternative synthesis route for CDP-diacylglycerol that takes place in the endoplasmic reticulum. This second route may supplement this pathway. All membrane-localized enzymes are coloured dark green in the image. First, dihydroxyacetone phosphate (or glycerone phosphate) from glycolysis is used by the cytosolic enzyme glycerol-3-phosphate dehydrogenase [NAD(+)] to synthesize sn-glycerol 3-phosphate. Second, the mitochondrial outer membrane enzyme glycerol-3-phosphate acyltransferase esterifies an acyl-group to the sn-1 position of sn-glycerol 3-phosphate to form 1-acyl-sn-glycerol 3-phosphate (lysophosphatidic acid or LPA). Third, the enzyme 1-acyl-sn-glycerol-3-phosphate acyltransferase converts LPA into phosphatidic acid (PA or 1,2-diacyl-sn-glycerol 3-phosphate) by esterifying an acyl-group to the sn-2 position of the glycerol backbone. PA is then transferred to the inner mitochondrial membrane to continue cardiolipin synthesis. Fourth, magnesium-dependent phosphatidate cytidylyltransferase catalyzes the conversion of PA into CDP-diacylglycerol. Fifth, CDP-diacylglycerol--glycerol-3-phosphate 3-phosphatidyltransferase synthesizes phosphatidylglycerophosphate (PGP). Sixth, phosphatidylglycerophosphatase and protein-tyrosine phosphatase dephosphorylates PGP to form phosphatidylglycerol (PG). Last, cardiolipin synthase catalyzes the synthesis of cardiolipin by transferring a phosphatidyl group from a second CDP-diacylglycerol to PG. It requires a divalent metal cation cofactor.

Reactions and transport:
1. NADH + Dihydroxyacetone phosphate + Hydrogen Ion => NAD + Glycerol 3-phosphate; catalysed by Glycerol-3-phosphate dehydrogenase [NAD(+)], cytoplasmic (Gpdh)
2. Myristoleoyl-CoA + Glycerol 3-phosphate => Coenzyme A + LPA(14:1(9Z)/0:0); catalysed by BcDNA.GH07066 (mino)
3. LPA(14:1(9Z)/0:0) + Erucoyl-CoA => Coenzyme A + PA(14:1(9Z)/22:1(13Z)); catalysed by 1-acyl-sn-glycerol-3-phosphate acyltransferase (Agpat1)
4. Transport: PA(14:1(9Z)/22:1(13Z)) [Mitochondrial Outer Membrane] => PA(14:1(9Z)/22:1(13Z)) [Mitochondrial Inner Membrane]
5. PA(14:1(9Z)/22:1(13Z)) + Cytidine triphosphate => Pyrophosphate + CDP-DG(14:1(9Z)/22:1(13Z)); catalysed by Phosphatidate cytidylyltransferase (CdsA-RA); EC 2.7.7.41
6. Glycerol 3-phosphate + CDP-DG(14:1(9Z)/22:1(13Z)) => PGP(14:1(9Z)/22:1(13Z)) + Cytidine monophosphate; catalysed by CDP-diacylglycerol--glycerol-3-phosphate 3-phosphatidyltransferase (PL D); EC 2.7.8.5
7. PGP(14:1(9Z)/22:1(13Z)) + Water => PG(14:1(9Z)/22:1(13Z)) + Phosphate; catalysed by Phosphatidylglycerophosphatase and protein-tyrosine phosphatase 1 (PTPMT1)
8. CDP-DG(22:1(13Z)/22:1(13Z)) + PG(14:1(9Z)/22:1(13Z)) => Cytidine monophosphate + CL(14:1(9Z)/22:1(13Z)/22:1(13Z)/22:1(13Z)); catalysed by Probable cardiolipin synthase (CMP-forming) (CLS)

Linked pathways:
Glycolysis via Dihydroxyacetone phosphate

Proteins:
Phosphatidate cytidylyltransferase (CdsA-RA, B6IDT4); BcDNA.GH07066 (mino, Q9Y137); 1-acyl-sn-glycerol-3-phosphate acyltransferase (Agpat1, Q9VYJ4); Glycerol-3-phosphate dehydrogenase [NAD(+)], cytoplasmic (Gpdh, Q9VML0); CDP-diacylglycerol--glycerol-3-phosphate 3-phosphatidyltransferase (PL D, Q9VE36); Phosphatidylglycerophosphatase and protein-tyrosine phosphatase 1 (PTPMT1, Q9VCI6); Probable cardiolipin synthase (CMP-forming) (CLS, Q9VBN4)

Metabolites:
CDP-DG(14:1(9Z)/22:1(13Z)); CDP-DG(22:1(13Z)/22:1(13Z)); CL(14:1(9Z)/22:1(13Z)/22:1(13Z)/22:1(13Z)); Coenzyme A; Cytidine monophosphate; Cytidine triphosphate; Dihydroxyacetone phosphate; Erucoyl-CoA; Glycerol 3-phosphate; Hydrogen Ion; LPA(14:1(9Z)/0:0); Myristoleoyl-CoA; NAD; NADH; PA(14:1(9Z)/22:1(13Z)); PG(14:1(9Z)/22:1(13Z)); PGP(14:1(9Z)/22:1(13Z)); Phosphate; Pyrophosphate; Water

References:
PMID 21676256, PMID 22409430, PMID 21985965, PMID 10731132, PMID 12537568, PMID 12537572